P2_B6 (Mvgnu/glyclact): Galactose metabolism
Organism: an organism or community that the file does not name
4 reactions and 4 genes.
The model file names no subsystems; reactions are grouped by the subsystem or pathway that their identifiers have in BiGG, VMH, KEGG or MetaCyc, so a group may be only a fragment of its pathway.

1. Aldose 1-epimerase (galactose), EC 5.1.3.3
   Beta D-Galactose => D-Galactose  (cytosol)
   Genes: PPNIJLAK_03118

2. Galactose 1 phosphate uridylyltransferase, EC 2.7.7.10, 2.7.7.64
   Alpha-D-Galactose 1-phosphate + H+ + UTP <=> Diphosphate + UDPgalactose  (cytosol)
   Genes: PPNIJLAK_03470

3. IT6PT
   ITP + D-Tagatose 6-phosphate => H+ + IDP + D-Tagatose 1,6-biphosphate  (cytosol)
   Genes: PPNIJLAK_02294

4. Raffinose galactohydrolase, EC 3.2.1.22
   H2O + Raffinose => D-Galactose + Sucrose  (cytosol)
   Genes: PPNIJLAK_00800